Peptidoglycan biosynthesis in Corynebacterium sputi DSM 45148
Subsystem of 1111729.3 (emmamglass/ProbioticsAndWomensHealth), a genome-scale metabolic model of Corynebacterium sputi DSM 45148. It holds 8 reactions and 11 genes.
The model file names no subsystems; reactions are grouped by the subsystem or pathway that their identifiers have in BiGG, VMH, KEGG or MetaCyc, so a group may be only a fragment of its pathway.
Identifiers like dsf:UWK_01734 are KEGG genes, often of other species, which seem to stand in for this genome's matching genes.

- UDP-N-acetylmuramoyl-L-alanyl-D-glutamyl-L-lysine + ATP + Ala-Ala <=> UDP-N-acetylmuramoyl-L-alanyl-D-glutamyl-L-lysyl-D-alanyl-D-alanine + ADP + Phosphate + H+ in the cytosol. Udp-N-Acetylmuramoyl-L-Alanyl-D-Glutamyl-L-Lysine:Alanyl-D-Alanine Ligase (Adp-Forming) (EC 6.3.2.10), encoded by dsf:UWK_01734 or cxe:FOB82_00715 or hmo:HM1_1592 or thu:AC731_011185 or lpv:HYN51_05660.
- Bactoprenyl diphosphate + H2O => Phosphate + 2 H+ + Undecaprenylphosphate in the cytosol. Undecaprenyl-diphosphate phosphohydrolase (EC 3.6.1.27), encoded by cxe:FOB82_12330 or hhu:AR456_10530 or dhd:Dhaf_3600.
- Undecaprenylphosphate + UDPMurAc(oyl-L-Ala-D-gamma-Glu-L-Lys-D-Ala-D-Ala) <=> MurAc(oyl-L-Ala-D-gamma-Glu-L-Lys-D-Ala-D-Ala)-diphospho- undecaprenol + UMP in the cytosol. Udpmurac(Oyl-L-Ala-D-Gamma-Glu-L-Lys-D-Ala-D-Ala):Undecaprenyl-Phosphate Phospho-N-Acetylmuramoyl-Pentapeptide-Transferase (EC 2.7.8.13), encoded by cxe:FOB82_00710.
- UDP-N-acetylmuramoyl-L-alanyl-D-glutamyl-6-carboxy-L-lysyl-D-alanyl- D-alanine + Undecaprenylphosphate <=> Undecaprenyl-diphospho-N-acetylmuramoyl-L-alanyl-D-glutamyl-meso-2-6-diaminopimeloyl-D-alanyl-D-alanine + UMP in the cytosol. Udp-N-Acetylmuramoyl-L-Alanyl-Gamma-D-Glutamyl-Meso-2,6-Diaminopimeloyl-D-Alanyl-D-Alanine:Undecaprenyl-Phosphate Phospho-N-Acetylmuramoyl-Pentapeptide-Transferase (EC 2.7.8.13), encoded by cxe:FOB82_00710.
- Undecaprenyl-diphospho-N-acetylmuramoyl-L-alanyl-D-glutamyl-meso-2-6-diaminopimeloyl-D-alanyl-D-alanine + UDP-N-acetylglucosamine <=> Undecaprenyl-diphospho-N-acetylmuramoyl--N-acetylglucosamine-L-ala-D-glu-meso-2-6-diaminopimeloyl-D-ala-D-ala + UDP in the cytosol. Udp-N-Acetyl-D-Glucosamine:Undecaprenyl-Diphospho-N-Acetylmuramoyl-L-Alanyl-Gamma-D-Glutamyl-Meso-2,6-Diaminopimeloyl-D-Alanyl-D-Alanine 4-Beta-N-Acetylglucosaminlytransferase (EC 2.4.1.227), encoded by cxe:FOB82_00695 or lxy:O159_16300.
- UDP-N-acetylglucosamine + MurAc(oyl-L-Ala-D-gamma-Glu-L-Lys-D-Ala-D-Ala)-diphospho- undecaprenol <=> Undecaprenyl-diphospho-N-acetylmuramoyl-(N-acetylglucosamine)-L-alanyl-gamma-D-glutamyl-L-lysyl-D-alanyl-D-alanine + UDP in the cytosol. Udp-N-Acetyl-D-Glucosamine:N-Acetyl-Alpha-D-Muramyl(Oyl-L-Ala-Gamma-D-Glu-L-Lys-D-Ala-D-Ala)-Diphosphoundecaprenol 4-Beta-N-Acetylglucosaminlytransferase (EC 2.4.1.227), encoded by cxe:FOB82_00695 or lxy:O159_16300.
- ATP + L-Lysine + UDP-N-acetylmuramoyl-L-alanyl-D-glutamate => UDP-N-acetylmuramoyl-L-alanyl-gamma-D-glutamyl-L-lysine + ADP + Phosphate + H+ in the cytosol. UDP-N-acetylmuramoyl-L-alanyl-D-glutamate:L-lysine ligase (EC 6.3.2.7), no gene assigned.
- UDP-N-acetylmuramoyl-L-alanyl-gamma-D-glutamyl-L-lysine + ATP + Ala-Ala => UDPMurAc(oyl-L-Ala-D-gamma-Glu-L-Lys-D-Ala-D-Ala) + ADP + Phosphate + H+ in the cytosol. UDP-N-acetylmuramoyl-L-alanyl-D-glutamyl-L-lysine:alanyl-D-alanine (EC 6.3.2.10), no gene assigned.